bin49.mdl (vicru93/Community-scale-metabolic-modelling-in-AD): genome-scale metabolic model of an organism or community that the file does not name
File bin49.mdl.xml in the GitHub repository vicru93/Community-scale-metabolic-modelling-in-AD.

The model has 855 reactions, 884 metabolites and 834 genes. Metabolites by compartment: cytosol 825, extracellular space 59.
The model file names no subsystems; reactions are grouped by the subsystem or pathway that their identifiers have in BiGG, VMH, KEGG or MetaCyc, so a group may be only a fragment of its pathway.

Subsystems (reactions, genes):
- Reactions with no subsystem: 107, 246
- Exchange and demand reactions: 61, 0
- Purine metabolism: 55, 52
- Pyrimidine metabolism: 38, 41
- Fatty acid biosynthesis: 34, 19
- Glycerophospholipid metabolism: 32, 12
- Transport: 28, 22
- Lipopolysaccharide biosynthesis: 19, 34
- Porphyrin and chlorophyll metabolism: 18, 2
- Glycolysis / Gluconeogenesis: 15, 31
- Alanine, aspartate and glutamate metabolism: 15, 22
- Nicotinate and nicotinamide metabolism: 15, 18
- Histidine metabolism: 15, 9
- Arginine and proline metabolism: 15, 15
- Folate biosynthesis: 13, 15
- Valine, leucine and isoleucine degradation: 13, 14
- Glycine, serine and threonine metabolism: 13, 26
- Lysine biosynthesis: 13, 13
- Cysteine and methionine metabolism: 13, 12
- Pantothenate and CoA biosynthesis: 12, 11
- Terpenoid backbone biosynthesis: 12, 14
- Phenylalanine, tyrosine and tryptophan biosynthesis: 12, 14
- Ubiquinone and other terpenoid-quinone biosynthesis: 12, 4
- Transport, Outer Membrane Porin: 10, 7
- One carbon pool by folate: 10, 12
- Riboflavin metabolism: 9, 7
- Thiamine metabolism: 9, 12
- Fatty Acid Degradation: 9, 3
- Valine, leucine and isoleucine biosynthesis: 9, 2
- Peptidoglycan biosynthesis: 8, 11
- Pentose phosphate pathway: 8, 14
- Transport, extracellular: 8, 15
- Inorganic Ion Transport and Metabolism: 7, 21
- Amino sugar and nucleotide sugar metabolism: 7, 9
- Fructose and mannose metabolism: 6, 11
- Fatty acid elongation: 6, 1
- Cell Envelope Biosynthesis: 6, 3
- Murein Recycling: 6, 10
- Cofactor and Prosthetic Group Biosynthesis: 6, 2
- superpathway of chorismate metabolism: 5, 5
- Galactose metabolism: 5, 8
- Alternate Carbon Metabolism: 5, 8
- Propanoate metabolism: 5, 12
- biotin biosynthesis I: 5, 4
- Streptomycin biosynthesis: 4, 14
- Vitamin B6 metabolism: 4, 6
- Methane metabolism: 4, 8
- Oxidative Phosphorylation: 4, 8
- Transport, Inner Membrane: 4, 6
- Pyruvate metabolism: 4, 6
- Lysine degradation: 4, 8
- Carotenoid biosynthesis: 3, 2
- Nitrogen metabolism: 3, 2
- Tryptophan metabolism: 3, 5
- D-Glutamine and D-glutamate metabolism: 3, 4
- Glutathione metabolism: 3, 8
- beta-Alanine metabolism: 3, 6
- Transport, Mitochondrial: 3, 2
- Amino Acid Metabolism: 2, 4
- Cysteine Metabolism: 2, 3
- Phenylalanine metabolism: 2, 3
- Carbon fixation in photosynthetic organisms: 2, 6
- Aminobenzoate degradation: 2, 3
- Biotin metabolism: 2, 1
- Butanoate metabolism: 2, 8
- Citric Acid Cycle: 2, 4
- D-Alanine metabolism: 2, 3
- Methionine Metabolism: 2, 2
- Starch and sucrose metabolism: 2, 4
- aerobic respiration I (cytochrome c): 2, 6
- long-chain fatty acid activation: 2, 4
- Nucleotide Salvage Pathway: 2, 2
- Glycerolipid metabolism: 2, 2
- Biosynthesis of siderophore group nonribosomal peptides: 1, 2
- Pentose and glucuronate interconversions: 1, 2
- superpathway of (Kdo)2-lipid A biosynthesis: 1, 2
- Taurine and hypotaurine metabolism: 1, 2
- Selenoamino acid metabolism: 1, 2
- L-lysine biosynthesis I: 1, 2
- Peptidoglycan Metabolism: 1, 2
- 1,3-propanediol biosynthesis (engineered): 1, 2
- superoxide radicals degradation: 1, 2
- Glyoxylate and dicarboxylate metabolism: 1, 2
- rubber biosynthesis: 1, 2
- Lipid A-core biosynthesis (E. coli K-12): 1, 4
- Transport, Peroxisomal: 1, 2
- Sulfur metabolism: 1, 2
- enterobacterial common antigen biosynthesis: 1, 2
- hydrogen oxidation III (anaerobic, NADP): 1, 1
- TCA cycle: 1, 2
- Carbon fixation pathways in prokaryotes: 1, 4
- Styrene degradation: 1, 1
- Nucleotide Metabolism: 1, 2
- Other Amino Acid Metabolism: 1, 1
- 9-decynoate biosynthesis: 1, 2
- Cofactor and Prosthetic Group Metabolism: 1, 2
- sedoheptulose bisphosphate bypass: 1, 4
- Fatty acid activation: 1, 4
- Sphingolipid metabolism: 1, 2
- thiazole biosynthesis II (aerobic bacteria): 1, 2
- pyruvate fermentation to acetate and lactate I: 1, 4
- S-methyl-5'-thioadenosine degradation III: 1, 1
- Citrate cycle (TCA cycle): 1, 5
- ATP biosynthesis: 1, 14
- thiamine diphosphate biosynthesis I (E. coli): 1, 2
- molybdenum cofactor biosynthesis: 1, 2
- thiazole biosynthesis I (facultative anaerobic bacteria): 1, 2
- ARG transport: 1, 2
- methylerythritol phosphate pathway I: 1, 2
- lipoate biosynthesis and incorporation III (Bacillus): 1, 2
- Entner-Doudoroff pathway III (semi-phosphorylative): 1, 2
- thioredoxin pathway: 1, 2
- glycogen degradation I: 1, 2
- thiazole component of thiamine diphosphate biosynthesis I: 1, 1
- aminopropanol phosphate biosynthesis II: 1, 0
- L-lysine degradation VII: 1, 0
- Teichoic acid biosynthesis: 1, 0
- Fatty Acid Metabolism: 1, 0
- ophiobolin F biosynthesis: 1, 0
- Quinone Biosynthesis: 1, 0

Biomass reaction GramNegativeBiomass: 0.0121667 DNA + 0.544167 Protein + 0.191167 mRNA + 0.00160004 CoA + 0.00160004 ACP + 0.00160004 NAD + 0.00160004 NADP + 0.00160004 K+ + 0.00160004 Mg + 0.00160004 fe3 + 0.00160004 Ca2+ + 0.00160004 Cl- + 0.00160004 Co2+ + 0.00160004 Cu2+ + 0.00160004 FAD + 0.00160004 Fe2+ + 0.00160004 Mn2+ + 0.00160004 Sulfate + 0.00160004 Zn2+ + 0.00160004 Pyridoxal phosphate + 0.00160004 Riboflavin + 0.00160004 S-Adenosyl-L-methionine + 0.00160004 10-Formyltetrahydrofolate + 0.00160004 Tetrahydrofolate + 0.00160004 5-Methyltetrahydrofolate + 0.00160004 GSH + 0.00160004 Heme + 0.00160004 Siroheme + 0.00160004 Spermidine + 0.00160004 Putrescine + 0.00160004 TPP + 0.00160004 Ubiquinone-8 + 0.00160004 2-Demethylmenaquinone 8 + 0.00160004 Menaquinone 8 + 0.00160004 Calomide + 0.0248035 Stearoylcardiolipin (B. subtilis) + 0.0248035 Phosphatidylglycerol dioctadecanoyl + 0.0248035 phosphatidylethanolamine dioctadecanoyl + 0.0320793 Lauroyl-KDO2-lipid IV(A) + 0.0320793 Bactoprenyl diphosphate + 0.0320793 Peptidoglycan polymer (n subunits) + 40 ATP + 40 H2O => 0.00160004 apo-ACP + 39.9984 Phosphate + 0.00160004 Dimethylbenzimidazole + 0.00160004 Cobinamide + 0.0320793 Peptidoglycan polymer (n-1 subunits) + 40 ADP + 40 H+ + Biomass